Purine metabolism in an organism or community that the file does not name
Subsystem of iMF721_SMBL3FBC2 (mfondi/CDKL5_recombinant_production), a genome-scale metabolic model of an organism or community that the file does not name. It holds 65 reactions and 45 genes.
The model file names no subsystems; reactions are grouped by the subsystem or pathway that their identifiers have in BiGG, VMH, KEGG or MetaCyc, so a group may be only a fragment of its pathway.

reaction | equation | compartment | EC | gene rule | PMID
rxn00775: ADPribose ribophosphohydrolase | H2O + ADPribose → AMP + ribose-5-phosphate | cytosol | 3.6.1.13 | PSHA_RS12755 | -
rxn00515: ATP:nucleoside-diphosphate phosphatransferase | ATP + IDP → ADP + ITP | cytosol | 2.7.4.6 | PSHA_RS15550 | -
rxn00514: Inosine 5'-triphosphate pyrophosphohydrolase | H2O + ITP → PPi + IMP | cytosol | 3.6.1.8 | PSHA_RS03615 | -
rxn00834: IMP:NAD+ oxidoreductase | H2O + NAD + IMP ⇌ NADH + H+ + XMP | cytosol | 1.1.1.205 | PSHA_RS03165 | -
rxn01544: XMP:pyrophosphate phosphoribosyltransferase | PPi + XMP ⇌ PRPP + XAN | cytosol | 2.4.2.8 | PSHA_RS02990 | -
rxn00790: 5-Phosphoribosylamine:pyrophosphate phosphoribosyltransferase | PPi + L-Glutamate + 5-Phosphoribosylamine ⇌ H2O + L-Glutamine + PRPP | cytosol | 2.4.2.14 | PSHA_RS10250 | -
rxn03084: 5'-Phosphoribosylformylglycinamide:L-glutamine amido-ligase | H2O + ATP + L-Glutamine + N-Formyl-GAR → ADP + Phosphate + L-Glutamate + H+ + 5'-Phosphoribosylformylglycinamidine | cytosol | 6.3.5.3 | PSHA_RS11495 | -
rxn02937: 2-(Formamido)-N1-(5-phosphoribosyl)acetamidine cyclo-ligase | ATP + 5'-Phosphoribosylformylglycinamidine → ADP + Phosphate + H+ + AIR | cytosol | 6.3.3.1 | PSHA_RS09615 | -
rxn00917: Xanthosine-5'-phosphate:L-glutamine amido-ligase (AMP-forming) | H2O + ATP + L-Glutamine + XMP → PPi + AMP + L-Glutamate + H+ + GMP | cytosol | 6.3.5.2 | PSHA_RS03170 | -
rxn00915: GMP:pyrophosphate phosphoribosyltransferase | PPi + GMP ⇌ PRPP + Guanine | cytosol | 2.4.2.7 | PSHA_RS02990 | -
rxn00139: AMP:pyrophosphate phosphoribosyltransferase | PPi + AMP ⇌ PRPP + Adenine | cytosol | 2.4.2.8 | PSHA_RS05925 | -
rxn00836: IMP:pyrophosphate phosphoribosyltransferase | PPi + IMP ⇌ PRPP + HYXN | cytosol | 2.4.2.8 | PSHA_RS02990 | -
rxn01985: Deoxyinosine:orthophosphate ribosyltransferase | Phosphate + H+ + Deoxyinosine ⇌ HYXN + deoxyribose-1-phosphate | cytosol | 2.4.2.4 | PSHA_RS15265 | -
rxn01358: inosine:orthophosphate ribosyltransferase | Phosphate + H+ + Inosine ⇌ HYXN + Ribose 1-phosphate | cytosol | 2.4.2.15 | PSHA_RS15265 | -
rxn01649: Xanthosine:orthophosphate ribosyltransferase | Phosphate + H+ + Xanthosine ⇌ XAN + Ribose 1-phosphate | cytosol | 2.4.2.-, 2.4.2.1 | PSHA_RS15265 | -
rxn01138: Adenosine:orthophosphate ribosyltransferase | Phosphate + H+ + Adenosine ⇌ Adenine + Ribose 1-phosphate | cytosol | 2.4.2.1 | PSHA_RS15265 | -
rxn01859: Deoxyadenosine:orthophosphate ribosyltransferase | Phosphate + H+ + Deoxyadenosine ⇌ Adenine + deoxyribose-1-phosphate | cytosol | 2.4.2.4 | PSHA_RS15265 | -
rxn01446: Deoxyguanosine:orthophosphate ribosyltransferase | Phosphate + H+ + Deoxyguanosine ⇌ Guanine + deoxyribose-1-phosphate | cytosol | 2.4.2.4 | PSHA_RS15265 | -
rxn01548: guanosine:orthophosphate ribosyltransferase | Phosphate + H+ + Guanosine ⇌ Guanine + Ribose 1-phosphate | cytosol | 2.4.2.15 | PSHA_RS15265 | -
rxn00913: Guanosine 5'-monophosphate phosphohydrolase | H2O + GMP → Phosphate + H+ + Guanosine | cytosol | 3.1.3.5 | PSHA_RS16500 or PSHA_RS10695 | -
rxn00914: ATP:inosine 5'-phosphotransferase | ATP + Guanosine ⇌ ADP + GMP | cytosol | 2.7.1.73 | PSHA_RS11510 | -
rxn00239: ATP:(d)GMP phosphotransferase | ATP + GMP ⇌ ADP + GDP | cytosol | 2.7.4.8 | PSHA_RS13705 | -
rxn01961: Xanthosine 5'-phosphate phosphohydrolase | H2O + XMP → Phosphate + H+ + Xanthosine | cytosol | 3.1.3.5 | PSHA_RS16500 or PSHA_RS10695 | -
rxn00838: IMP:L-aspartate ligase (GDP-forming) | GTP + L-Aspartate + IMP → Phosphate + GDP + 2 H+ + Adenylosuccinate | cytosol | 6.3.4.4 | PSHA_RS01365 or PSHA_RS09595 | -
rxn00800: N6-(1,2-Dicarboxyethyl)AMP AMP-lyase | Adenylosuccinate ⇌ AMP + Fumarate | cytosol | 4.3.2.2 | PSHA_RS08300 | -
rxn03136: 1-(5'-Phosphoribosyl)-5-amino-4-(N-succinocarboxamide)-imidazole | SAICAR ⇌ Fumarate + AICAR | cytosol | 4.3.2.2 | PSHA_RS08300 | -
rxn03137: 10-Formyltetrahydrofolate:5'-phosphoribosyl-5-amino-4- | 10-Formyltetrahydrofolate + AICAR ⇌ Tetrahydrofolate + FAICAR | cytosol | 2.1.2.3 | PSHA_RS01700 | -
rxn03004: 10-Formyltetrahydrofolate:5'-phosphoribosylglycinamide | 10-Formyltetrahydrofolate + GAR ⇌ H+ + Tetrahydrofolate + N-Formyl-GAR | cytosol | 2.1.2.2 | PSHA_RS09620 | -
rxn00832: IMP 1,2-hydrolase (decyclizing) | H2O + IMP ⇌ FAICAR | cytosol | 2.1.2.3, 3.5.4.10 | PSHA_RS01700 | -
rxn00831: Inosine 5'-monophosphate phosphohydrolase | H2O + IMP → Phosphate + H+ + Inosine | cytosol | 3.1.3.5 | PSHA_RS16500 or PSHA_RS10695 | -
rxn00835: ATP:inosine 5'-phosphotransferase | ATP + Inosine → ADP + IMP | cytosol | 2.7.1.73 | PSHA_RS11510 | -
rxn00062: ATP phosphohydrolase (protein-secreting) | H2O + ATP → ADP + Phosphate + H+ | cytosol | 3.6.1.3 | none (spontaneous) | -
rxn00097: ATP:AMP phosphotransferase | ATP + AMP → 2 ADP | cytosol | 2.7.4.3 | PSHA_RS05960 | -
rxn02938: 1-(5-Phospho-D-ribosyl)-5-amino-4-imidazolecarboxylate carboxy-lyase | H+ + 5'-Phosphoribosyl-4-carboxy-5-aminoimidazole → CO2 + AIR | cytosol | 4.1.1.21 | PSHA_RS07725 and PSHA_RS07720 | -
rxn05233: Ribonucleotide reductase: GDP | GDP + trdrd ⇌ H2O + dGDP + trdox | cytosol | 1.17.4.1 | PSHA_RS06975 and PSHA_RS06980 | -
rxn01509: ATP:(d)GMP phosphotransferase | ATP + dGMP ⇌ ADP + dGDP | cytosol | 2.7.4.8 | PSHA_RS13705 | -
rxn01353: ATP:nucleoside-diphosphate phosphatransferase | ATP + dGDP ⇌ ADP + dGTP | cytosol | 2.7.4.6 | PSHA_RS15550 | -
rxn01352: dGTP triphosphohydrolase | H2O + dGTP ⇌ H+ + Deoxyguanosine + Triphosphate | cytosol | 3.1.5.1 | PSHA_RS15395 | -
rxn01445: 2'-Deoxyguanosine 5'-monophosphate phosphohydrolase | H2O + dGMP ⇌ Phosphate + H+ + Deoxyguanosine | cytosol | 3.1.3.5 | PSHA_RS16500 or PSHA_RS10695 | -
rxn01351: 2'-Deoxyguanosine 5'-triphosphate pyrophosphohydrolase | H2O + dGTP → PPi + dGMP | cytosol | 3.6.1.19 | PSHA_RS03615 | -
rxn05231: Ribonucleotide reductase: ADP | ADP + trdrd ⇌ H2O + dADP + trdox | cytosol | 1.17.4.1 | PSHA_RS06975 and PSHA_RS06980 | -
rxn00839: ATP:nucleoside-diphosphate phosphatransferase | ATP + dADP → ADP + dATP | cytosol | 2.7.4.6 | PSHA_RS15550 | -
rxn01127: ATP:AMP phosphotransferase | ATP + dAMP ⇌ ADP + dADP | cytosol | 2.7.4.3 | PSHA_RS05960 | -
rxn00065: ATP pyrophosphate-lyase (cyclizing) | ATP → PPi + cAMP | cytosol | 4.6.1.1 | PSHA_RS11155 | -
rxn00303: ATP:GTP 3'-pyrophosphotransferase | ATP + GTP ⇌ AMP + Guanosine 5'-triphosphate,3'-diphosphate | cytosol | 2.7.6.5 | PSHA_RS13715 | -
rxn02449: Guanosine 3'-diphosphate 5'-triphosphate 5'-phosphohydrolase | H2O + Guanosine 5'-triphosphate,3'-diphosphate → Phosphate + H+ + Guanosine 3',5'-bis(diphosphate) | cytosol | 3.6.1.11 | PSHA_RS00585 | -
rxn00242: Guanosine-3',5'-bis(diphosphate) 3'-pyrophosphohydrolase | H2O + Guanosine 3',5'-bis(diphosphate) ⇌ PPi + GDP | cytosol | 3.1.7.2 | PSHA_RS13715 | -
rxn02895: 5-Phospho-D-ribosylamine:glycine ligase (ADP-forming) | ATP + Glycine + 5-Phosphoribosylamine ⇌ ADP + Phosphate + H+ + GAR | cytosol | 6.3.4.13 | PSHA_RS01690 | -
rxn01507: 2'-Deoxyadenosine 5'-monophosphate phosphohydrolase | H2O + dAMP ⇌ Phosphate + H+ + Deoxyadenosine | cytosol | 3.1.3.5 | PSHA_RS16500 or PSHA_RS10695 | -
rxn01858: Deoxyadenosine aminohydrolase | H2O + H+ + Deoxyadenosine ⇌ NH3 + Deoxyinosine | cytosol | 3.5.4.4 | PSHA_RS00520 | -
rxn03147: 1-(5-Phosphoribosyl)-5-amino-4-carboxyimidazole:L-aspartate ligase | ATP + L-Aspartate + 5'-Phosphoribosyl-4-carboxy-5-aminoimidazole ⇌ ADP + Phosphate + 2 H+ + SAICAR | cytosol | 6.3.2.6 | PSHA_RS02205 | -
rxn00132: Adenosine 5'-monophosphate phosphohydrolase | H2O + AMP → Phosphate + H+ + Adenosine | cytosol | 3.1.3.5 | PSHA_RS16500 or PSHA_RS10695 | -
rxn01137: Adenosine aminohydrolase | H2O + H+ + Adenosine → NH3 + Inosine | cytosol | 3.5.4.4 | PSHA_RS00520 | -
rxn00237: ATP:nucleoside-diphosphate phosphatransferase | ATP + GDP ⇌ ADP + GTP | cytosol | 2.7.4.6 | PSHA_RS15550 | -
rxn00101: Urea amidohydrolase | H2O + 2 H+ + Urea → CO2 + 2 NH3 | cytosol | 3.5.1.5 | PSHA_RS08650 and PSHA_RS08645 and PSHA_RS08640 and PSHA_RS08635 and PSHA_RS08630 and PSHA_RS08625 and PSHA_RS08620 | -
rxn02518: 2'-Deoxyinosine-5'-triphosphate pyrophosphohydrolase | H2O + dITP → PPi + dIMP | cytosol | 3.6.1.19 | PSHA_RS03615 | -
rxn00301: Guanosine 5'-triphosphate pyrophosphohydrolase | H2O + GTP → PPi + GMP | cytosol | 3.6.1.8 | PSHA_RS03615 | -
rxn01962: XTP pyrophosphohydrolase | H2O + XTP → PPi + XMP | cytosol | 3.6.1.19 | PSHA_RS03615 | -
rxn04453: 5-Hydroxyisourate amidohydrolase | H2O + 5-Hydroxyisourate ⇌ 5-Hydroxy-2-oxo-4-ureido-2,5-dihydro-1H-imidazole-5-carboxylate + H+ | cytosol | 3.5.2.17 | PSHA_RS11545 | -
rxn04457 | H+ + 5-Hydroxy-2-oxo-4-ureido-2,5-dihydro-1H-imidazole-5-carboxylate → CO2 + (R)-Allantoin | cytosol | - | none (spontaneous) | -
rxn04456 | H+ + 5-Hydroxy-2-oxo-4-ureido-2,5-dihydro-1H-imidazole-5-carboxylate → CO2 + Allantoin | cytosol | 4.1.1.- | none (spontaneous) | -
rxn00379: ATP:sulfate adenylyltransferase | ATP + Sulfate + H+ → PPi + APS | cytosol | 2.7.7.4 | PSHA_RS01040 and PSHA_RS01035 | -
rxn00361: ATP:adenylylsulfate 3'-phosphotransferase | ATP + APS ⇌ ADP + 3-phosphoadenylylsulfate | cytosol | 2.7.1.25 | PSHA_RS01025 | -
rxn01184: APS:ATP adenylyltransferase | ATP + APS ⇌ Sulfate + H+ + AppppA | cytosol | 2.7.7.53 | GapFill | -
rxn00095: P1,P4-Bis(5'-nucleosyl)-tetraphosphate nucleotidebisphosphohydrolase | H2O + AppppA → 2 ADP | cytosol | 3.6.1.41 | PSHA_RS12980 | -